One subsystem of Plasmodium falciparum 3D7_GCF_000002765.6.faa (wupeng1998/PEAR), a genome-scale metabolic model of Plasmodium falciparum 3D7: 5 reactions and 7 genes.
The model file names no subsystems; reactions are grouped by the subsystem or pathway that their identifiers have in BiGG, VMH, KEGG or MetaCyc, so a group may be only a fragment of its pathway.

reaction | equation | compartment | EC | gene rule | PMID
4-(cytidine 5'-diphospho)-2-C-methyl-D-erythritol kinase | 4-(cytidine 5'-diphospho)-2-C-methyl-D-erythritol + ATP -> 2-phospho-4-(cytidine 5'-diphospho)-2-C-methyl-D-erythritol + ADP + H+ | cytosol | - | - | -
Dephospho-CoA kinase | ATP + Dephospho-CoA -> ADP + Coenzyme A + H+ | cytosol | - | - | -
ATP:GTP 3'-diphosphotransferase | ATP + GTP -> AMP + Guanosine 3'-diphosphate 5'-triphosphate + H+ | cytosol | 2.7.6.5 | - | -
Hydrogen peroxide reductase (thioredoxin) | Hydrogen peroxide + Reduced thioredoxin -> 2 H2O + Oxidized thioredoxin | cytosol | 1.11.1.15, 1.11.1.16 | XP_001347774.1 or XP_001348719.1 or XP_002808957.1 or XP_024328963.1 or (XP_001348542.1 and XP_001350528.1) or (XP_001348719.1 and XP_001350528.1) or (XP_001348719.1 and XP_001349492.1 and XP_001350528.1) | -
Pantothenate synthase | Beta-Alanine + ATP + (R)-Pantoate -> AMP + (R)-Pantothenate + Diphosphate + H+ | cytosol | - | - | -

Subsystem: Cofactor and Prosthetic Group Metabolism